# Cardiolipin Biosynthesis CL(a-13:0/i-17:0/i-17:0/i-17:0)[rac] (PW471032)

Organism: Homo sapiens
Category: Metabolic

## Description
Cardiolipin (CL) is an important component of the inner mitochondrial membrane where it constitutes about 20% of the total lipid composition. It is essential for the optimal function of numerous enzymes that are involved in mitochondrial energy metabolism (Wikipedia). Cardiolipin biosynthesis occurs mainly in the mitochondria, but there also exists an alternative synthesis route for CDP-diacylglycerol that takes place in the endoplasmic reticulum. This second route may supplement this pathway. All membrane-localized enzymes are coloured dark green in the image. First, dihydroxyacetone phosphate (or glycerone phosphate) from glycolysis is used by the cytosolic enzyme glycerol-3-phosphate dehydrogenase [NAD(+)] to synthesize sn-glycerol 3-phosphate. Second, the mitochondrial outer membrane enzyme glycerol-3-phosphate acyltransferase esterifies an acyl-group to the sn-1 position of sn-glycerol 3-phosphate to form 1-acyl-sn-glycerol 3-phosphate (lysophosphatidic acid or LPA). Third, the enzyme 1-acyl-sn-glycerol-3-phosphate acyltransferase converts LPA into phosphatidic acid (PA or 1,2-diacyl-sn-glycerol 3-phosphate) by esterifying an acyl-group to the sn-2 position of the glycerol backbone. PA is then transferred to the inner mitochondrial membrane to continue cardiolipin synthesis. Fourth, magnesium-dependent phosphatidate cytidylyltransferase catalyzes the conversion of PA into CDP-diacylglycerol. Fifth, CDP-diacylglycerol--glycerol-3-phosphate 3-phosphatidyltransferase synthesizes phosphatidylglycerophosphate (PGP). Sixth, phosphatidylglycerophosphatase and protein-tyrosine phosphatase dephosphorylates PGP to form phosphatidylglycerol (PG). Last, cardiolipin synthase catalyzes the synthesis of cardiolipin by transferring a phosphatidyl group from a second CDP-diacylglycerol to PG. It requires a divalent metal cation cofactor.

## Reactions among these elements
1. Dihydroxyacetone phosphate + NADH => Glycerol 3-phosphate + NAD; catalyst: Glycerol-3-phosphate dehydrogenase [NAD(+)], cytoplasmic (GPD1)
2. Anteisotridecanoyl-CoA + Glycerol 3-phosphate => Coenzyme A + LysoPA(a-13:0/0:0); catalyst: Glycerol-3-phosphate acyltransferase (GPAM)
3. LysoPA(a-13:0/0:0) + Isoheptadecanoyl-CoA => PA(a-13:0/i-17:0) + Coenzyme A; catalyst: 1-Acyl-sn-glycerol-3-phosphate acyltransferase epsilon (AGPAT5)
4. Cytidine triphosphate + PA(a-13:0/i-17:0) => Pyrophosphate + CDP-DG(a-13:0/i-17:0); catalyst: Phosphatidate cytidylyltransferase 2 (CDS2)
5. CDP-DG(a-13:0/i-17:0) + Glycerol 3-phosphate => PGP(a-13:0/i-17:0) + Cytidine monophosphate; catalyst: CDP-diacylglycerol--glycerol-3-phosphate 3-phosphatidyltransferase, mitochondrial (PGS1)

## Proteins
Glycerol-3-phosphate dehydrogenase [NAD(+)], cytoplasmic (GPD1, P21695); 1-Acyl-sn-glycerol-3-phosphate acyltransferase epsilon (AGPAT5, Q9NUQ2); Phosphatidate cytidylyltransferase 2 (CDS2, O95674); CDP-diacylglycerol--glycerol-3-phosphate 3-phosphatidyltransferase, mitochondrial (PGS1, Q32NB8); Phosphatidylglycerophosphatase and protein-tyrosine phosphatase 1 (PTPMT1, Q8WUK0); Cardiolipin synthase (CRLS1, Q9UJA2); Glycerol-3-phosphate acyltransferase

## Genes in the diagram
GPAM

## Metabolites
Anteisotridecanoyl-CoA; CDP-DG(a-13:0/i-17:0); CDP-DG(i-17:0/i-17:0); Coenzyme A; Cytidine monophosphate; Cytidine triphosphate; Dihydroxyacetone phosphate; Glycerol 3-phosphate; Hydrogen Ion; Isoheptadecanoyl-CoA; LysoPA(a-13:0/0:0); NAD; NADH; PA(a-13:0/i-17:0); PG(16:0/16:0); PGP(a-13:0/i-17:0); Phosphate; Pyrophosphate; Water

## References
PMID 16678169, PMID 21173190, PMID 22409430, PMID 16460752